One subsystem of AGORA2 Staphylococcus epidermidis NIHLM020, a genome-scale metabolic model of Staphylococcus epidermidis NIHLM020, version 2.01: 22 reactions and 29 genes.

1. aspartate kinase, irreversible
   L-aspartate + ATP → 4-Phospho-L-aspartate + ADP  (cytosol)
   Genes: 979213.3.817.peg or 979213.3.883.peg

2. aspartate-semialdehyde dehydrogenase, EC 1.2.1.11
   L-Aspartate 4-semialdehyde + Nicotinamide adenine dinucleotide phosphate + hydrogenphosphate ⇌ 4-Phospho-L-aspartate + proton + Nicotinamide adenine dinucleotide phosphate - reduced  (cytosol)
   Genes: 979213.3.884_2.peg
   MetaNetX MNXR832

3. choline dehydrogenase, EC 1.1.1.-, 1.1.1.1
   Choline + Nicotinamide adenine dinucleotide → betaine aldehyde + proton + Nicotinamide adenine dinucleotide - reduced  (cytosol)
   Genes: HMPREF9981_RS03295 or (HMPREF9981_RS04395 or HMPREF9981_RS09555 or WP_001829310.1 or WP_002484496.1 or WP_002500600.1)
   Rhea 33054; KEGG R08557; MetaNetX MNXR96697

4. betaine-aldehyde dehydrogenase, EC 1.2.1.8
   betaine aldehyde + Water + Nicotinamide adenine dinucleotide → glycine betaine + 2 proton + Nicotinamide adenine dinucleotide - reduced  (cytosol)
   Genes: HMPREF9981_RS03290
   Rhea 15308; KEGG R02565; MetaNetX MNXR96237

5. betaine-aldehyde dehydrogenase, EC 1.2.1.8
   betaine aldehyde + Water + Nicotinamide adenine dinucleotide phosphate → glycine betaine + 2 proton + Nicotinamide adenine dinucleotide phosphate - reduced  (cytosol)
   Genes: HMPREF9981_RS03290
   Rhea 30070; KEGG R02566; MetaNetX MNXR96238

6. glycerate dehydrogenase, EC 1.1.1.29
   proton + 3-hydroxypyruvate + Nicotinamide adenine dinucleotide - reduced ⇌ D-glycerate + Nicotinamide adenine dinucleotide  (cytosol)
   Genes: HMPREF9981_RS01860 or HMPREF9981_RS01860 or HMPREF9981_RS01860
   MetaNetX MNXR2769

7. Glycerate dehydrogenase (NADP), EC 1.1.1.79, 1.1.1.81
   proton + 3-hydroxypyruvate + Nicotinamide adenine dinucleotide phosphate - reduced ⇌ D-glycerate + Nicotinamide adenine dinucleotide phosphate  (cytosol)
   Genes: HMPREF9981_RS01860 or HMPREF9981_RS01860
   MetaNetX MNXR3016

8. homoserine dehydrogenase (NADH), EC 1.1.1.3
   L-homoserine + Nicotinamide adenine dinucleotide ⇌ L-Aspartate 4-semialdehyde + proton + Nicotinamide adenine dinucleotide - reduced  (cytosol)
   Genes: 979213.3.818.peg
   MetaNetX MNXR3044

9. homoserine dehydrogenase (NADPH), EC 1.1.1.3
   L-homoserine + Nicotinamide adenine dinucleotide phosphate ⇌ L-Aspartate 4-semialdehyde + proton + Nicotinamide adenine dinucleotide phosphate - reduced  (cytosol)
   Genes: 979213.3.818.peg
   MetaNetX MNXR3045

10. homoserine kinase, EC 2.7.1.39
   ATP + L-homoserine → ADP + proton + O-phosphonato-L-homoserine(2-)  (cytosol)
   Genes: 979213.3.820_6.peg
   Rhea 13988; KEGG R01771; MetaNetX MNXR100737

11. Threonine Synthase, EC 4.2.3.1
   Water + O-phosphonato-L-homoserine(2-) → hydrogenphosphate + L-threonine  (cytosol)
   Genes: 979213.3.819.peg
   KEGG R01466; MetaNetX MNXR104846

12. Threonine aldolase
   L-threonine → Acetaldehyde + Glycine  (cytosol)
   Genes: 979213.3.804.peg

13. glycine-cleavage complex, EC 1.4.4.2
   Glycine + proton + Lipoylprotein → S-Aminomethyldihydrolipoylprotein + Carbon dioxide  (cytosol)
   Genes: HMPREF9981_RS05955
   MetaNetX MNXR55549

14. glycine cleavage complex, EC 2.1.2.10
   S-Aminomethyldihydrolipoylprotein + 5,6,7,8-Tetrahydrofolate → Dihydrolipolprotein + 5,10-Methylenetetrahydrofolate + Ammonium  (cytosol)
   Genes: (HMPREF9981_RS05950 and HMPREF9981_RS01750) or (purN [WP_001831672.1] or HMPREF9981_RS08910)
   MetaNetX MNXR82977

15. glycine-cleavage complex, EC 1.8.1.4
   Dihydrolipolprotein + Nicotinamide adenine dinucleotide → proton + Lipoylprotein + Nicotinamide adenine dinucleotide - reduced  (cytosol)
   Genes: WP_002456011.1 or (unknown gene and HMPREF9981_RS01750) or (HMPREF9981_RS05955 and HMPREF9981_RS01750 and unknown gene)
   MetaNetX MNXR2572

16. Glycine Hydroxymethyltransferase, Reversible, EC 2.1.2.1
   L-serine + 5,6,7,8-Tetrahydrofolate ⇌ Glycine + Water + 5,10-Methylenetetrahydrofolate  (cytosol)
   Genes: 979213.3.1673.peg
   Rhea 15484; KEGG R00945; MetaNetX MNXR100142

17. L-threonine dehydrogenase, EC 1.1.1.103
   Nicotinamide adenine dinucleotide + L-threonine → L-2-amino-3-oxobutanoic acid + proton + Nicotinamide adenine dinucleotide - reduced  (cytosol)
   Genes: 979213.3.340.peg
   MetaNetX MNXR69968

18. L-Threonine Deaminase, EC 4.3.1.19
   L-threonine → 2-Oxobutanoate + Ammonium  (cytosol)
   Genes: 979213.3.2084_3.peg
   KEGG R00996; MetaNetX MNXR104714

19. 3-Phospho-D-glycerateNAD+ 2-oxidoreductase, EC 1.1.1.95
   3-Phospho-D-glycerate + Nicotinamide adenine dinucleotide ⇌ 3-phosphonatooxypyruvate(3-) + proton + Nicotinamide adenine dinucleotide - reduced  (cytosol)
   Genes: 979213.3.1867.peg or 979213.3.551.peg
   MetaNetX MNXR4184

20. Phosphoserine Transaminase, EC 2.6.1.52
   3-phosphonatooxypyruvate(3-) + L-glutamate → 2-Oxoglutarate + O-Phospho-L-serine  (cytosol)
   Genes: 979213.3.550_3.peg
   Rhea 14332; KEGG R04173; MetaNetX MNXR103225

21. Phosphoserine Phosphatase (L-Serine), EC 3.1.3.3
   Water + O-Phospho-L-serine → hydrogenphosphate + L-serine  (cytosol)
   Genes: 979213.3.552_4.peg
   Rhea 21211; KEGG R00582; MetaNetX MNXR103260

22. L-Serine hydro-lyase (adding homocysteine)
   Hydrogen sulfide + L-serine → L-cysteine + Water  (cytosol)
   Genes: HMPREF9981_RS05515
   MetaNetX MNXR35532

Subsystem: Glycine, serine, alanine, and threonine metabolism